One subsystem of 2702.333 (emmamglass/Gardnerella_Pangenome), a genome-scale metabolic model of Gardnerella vaginalis: 15 reactions and 21 genes.
The model file names no subsystems; reactions are grouped by the subsystem or pathway that their identifiers have in BiGG, VMH, KEGG or MetaCyc, so a group may be only a fragment of its pathway.
The model names genes by KEGG entries, such as gva:HMPREF0424_1332. These are probably homologs, not this organism's own genes.

1. Isomaltose 6-alpha-D-glucanohydrolase, EC 3.2.1.10
   Brachiose + H2O ⇌ beta-D-Glucose + ALPHA-D-GLUCOSE  (cytosol)
   Genes: gva:HMPREF0424_1332

2. Cellobiose Glucohydrolase, EC 3.2.1.21
   CELB + H2O ⇌ 2 beta-D-Glucose  (cytosol)
   Genes: now:GBF35_11770 or noa:BKM31_32915

3. maltose glucohydrolase, EC 3.2.1.20
   H2O + Maltose ⇌ 2 ALPHA-D-GLUCOSE  (cytosol)
   Genes: gwc:GWCH70_0704

4. R06088, EC 3.2.1.20, 3.2.1.26, 3.2.1.48
   H2O + Sucrose ⇌ ALPHA-D-GLUCOSE + FRUCTOSE  (cytosol)
   Genes: gwc:GWCH70_0704

5. Hexokinase, EC 2.7.1.1, 2.7.1.4
   FRUCTOSE + ATP ⇌ ADP + H+ + 6-O-phosphonato-beta-D-fructofuranose  (cytosol)
   Genes: gva:HMPREF0424_0462

6. Maltose alpha-D-glucosylmutase, EC 5.4.99.16
   Maltose ⇌ TRHL  (cytosol)
   Genes: gva:HMPREF0424_1294

7. R09995
   H2O + Starch ⇌ TRHL  (cytosol)
   Genes: gva:HMPREF0424_0619

8. Glycoside Hydrolase Family 77 Protein, Located In Cytosol, EC 2.4.1.25
   Maltose ⇌ D-Glucose + Amylose  (cytosol)
   Genes: gva:HMPREF0424_1299 or thf:MA03_05655 or gva:HMPREF0424_0251

9. D-Glucoside glucohydrolase, EC 3.2.1.21
   D-Glucoside + H2O ⇌ ROH + D-Glucose  (cytosol)
   Genes: now:GBF35_11770 or noa:BKM31_32915

10. 1,4-alpha-D-Glucan:orthophosphate alpha-D-glucosyltransferase, EC 2.4.1.1
   Glucose-1-phosphate + Amylose ⇌ Phosphate + Starch  (cytosol)
   Genes: gva:HMPREF0424_0023 or gva:HMPREF0424_0610 or gvh:HMPREF9231_0306 or gva:HMPREF0424_1299 or thf:MA03_05655 or gva:HMPREF0424_1298 or gva:HMPREF0424_0251 or gvg:HMPREF0421_21227

11. UDP-glucose:glycogen 4-alpha-D-glucosyltransferase, EC 2.4.1.11, 2.4.1.12, 2.4.1.168
   UDP → UDP-glucose  (cytosol)
   Genes: mez:Mtc_0543 or nib:GU926_04155

12. Cyclomaltodextrin dextrin-hydrolase (decyclizing), EC 3.2.1.54
   Cyclomaltodextrin + H2O ⇌ Maltodextrin  (cytosol)
   Genes: gva:HMPREF0424_1313

13. 1,4-alpha-D-glucan glucohydrolase, EC 3.2.1.21, 3.2.1.3
   H2O → beta-D-Glucose  (cytosol)
   Genes: now:GBF35_11770 or noa:BKM31_32915

14. beta-D-Glucose 1-phosphate 1,6-phosphomutase, EC 5.4.2.6
   beta-D-Glucose 1-phosphate ⇌ beta-D-Glucose 6-phosphate  (cytosol)
   Genes: osp:Odosp_1467 or ten:LPB136_00685

15. D-xylose xylohydrolase, EC 3.2.1.37
   H2O → beta-D-Xylose  (cytosol)
   Genes: hol:HORIV_58920

Genes: gva:HMPREF0424_1332, gva:HMPREF0424_0462, gva:HMPREF0424_0023, gva:HMPREF0424_0610, gvh:HMPREF9231_0306, gva:HMPREF0424_1299, thf:MA03_05655, gva:HMPREF0424_1298, gva:HMPREF0424_0251, gvg:HMPREF0421_21227, gva:HMPREF0424_1294, gva:HMPREF0424_0619, mez:Mtc_0543, nib:GU926_04155, gva:HMPREF0424_1313, now:GBF35_11770, noa:BKM31_32915, osp:Odosp_1467, ten:LPB136_00685, hol:HORIV_58920, gwc:GWCH70_0704

Subsystem: Starch and sucrose metabolism